Bacteria_sp_5 (MetabioinfomicsLab/Sanguineti_2025_code): seed.pwy432
Organism: an organism or community that the file does not name
3 reactions and 2 genes.

reaction | equation | compartment | EC | gene rule | PMID
L-Leucine:2-oxoglutarate aminotransferase | 2-Oxoglutarate + L-Leucine ⇌ L-Glutamate + 4MOP | cytosol | 2.6.1.42 | mca_mca_bin_89263_contig_157970_4372_3464 or mca_mca_bin_89263_contig_83227_1441_2319 | -
L-Valine:2-oxoglutarate aminotransferase | 2-Oxoglutarate + L-Valine ⇌ L-Glutamate + 3-Methyl-2-oxobutanoate | cytosol | 2.6.1.42 | mca_mca_bin_89263_contig_157970_4372_3464 or mca_mca_bin_89263_contig_83227_1441_2319 | -
L-Isoleucine:2-oxoglutarate aminotransferase | 2-Oxoglutarate + L-Isoleucine ⇌ L-Glutamate + 3MOP | cytosol | 2.6.1.42 | mca_mca_bin_89263_contig_157970_4372_3464 or mca_mca_bin_89263_contig_83227_1441_2319 | -